GCA_010120595.1 (dienerlab/2026_strain_course): pyridoxal 5'-phosphate biosynthesis I
Organism: an organism or community that the file does not name
3 reactions and 2 genes.

reaction | equation | compartment | EC | gene rule | PMID
D-erythrose 4-phosphate:NAD+ oxidoreductase | H2O + NAD + D-Erythrose4-phosphate <=> 2 H+ + NADH + 4-Phosphoerythronate | cytosol | 1.2.1.72 | CP038020_1_157 | -
3-Phosphoserine:2-oxoglutarate aminotransferase | 2-Oxoglutarate + phosphoserine <=> L-Glutamate + 3-Phosphonooxypyruvate | cytosol | 2.6.1.52 | CP038020_1_2083 | -
O-Phospho-4-hydroxy-L-threonine:2-oxoglutarate aminotransferase | 2-Oxoglutarate + 4-(Phosphonooxy)-threonine <=> L-Glutamate + 2-Oxo-3-hydroxy-4-phosphobutanoate | cytosol | 2.6.1.52 | CP038020_1_2083 | -